Pathway: Metabolic pathways - Cryptococcus deuterogattii (part 6 of 8)
KEGG pathway cdeu01100
Organism: Cryptococcus deuterogattii (Eukaryotes > Fungi > Basidiomycetes > Tremellomycetes)
Projected from a reference pathway through KEGG orthologs, so not all of it need apply to this organism.

Further reactions
- (S)-Methylmalonate semialdehyde <=> Methylmalonate. (S)-Methylmalonate semialdehyde + NAD+ + H2O <=> Methylmalonate + NADH + H+ (R03869, EC 1.2.1.3). Catalysed by aldehyde dehydrogenase (NAD+): CNBG_0649, CNBG_1937, CNBG_4577, CNBG_4751; aldehyde dehydrogenase family 7 member A1: CNBG_1196.
- (S)-Methylmalonate semialdehyde <=> L-3-Aminoisobutanoate. L-3-Aminoisobutanoate + 2-Oxoglutarate <=> (S)-Methylmalonate semialdehyde + L-Glutamate (R04188, EC 2.6.1.22). Catalysed by 4-aminobutyrate aminotransferase / (S)-3-amino-2-methylpropionate transaminase: CNBG_0647, CNBG_4075.
- 2-Methylpropanoyl-CoA <=> [Dihydrolipoyllysine-residue (2-methylpropanoyl)transferase] S-(2-methylpropanoyl)dihydrolipoyllysine. 2-Methylpropanoyl-CoA + Enzyme N6-(dihydrolipoyl)lysine <=> CoA + [Dihydrolipoyllysine-residue (2-methylpropanoyl)transferase] S-(2-methylpropanoyl)dihydrolipoyllysine (R02662, EC 2.3.1.168). Catalysed by 2-oxoisovalerate dehydrogenase E2 component (dihydrolipoyl transacylase): CNBG_1428.
- Phosphatidylcholine <=> Phosphatidate. Phosphatidylcholine + H2O <=> Phosphatidate + Choline (R01310, EC 3.1.4.4). Catalysed by phospholipase D1/2: CNBG_5874, CNBG_9404.
- 2-Phenylacetamide <=> Phenylacetic acid. 2-Phenylacetamide + H2O <=> Phenylacetic acid + Ammonia (R02540, EC 3.5.1.4). Catalysed by amidase: CNBG_4074, CNBG_4986.
- 3-Fumarylpyruvate <=> Fumarate + Pyruvate. 3-Fumarylpyruvate + H2O <=> Fumarate + Pyruvate (R01085, EC 3.7.1.5). Catalysed by acylpyruvate hydrolase: CNBG_0967.
- L-Phenylalanine <=> Phenethylamine. L-Phenylalanine <=> Phenethylamine + CO2 (R00699, EC 4.1.1.28). Catalysed by aromatic-L-amino-acid/L-tryptophan decarboxylase: CNBG_0548.
- Mandelonitrile <=> Prunasin. Prunasin + H2O <=> Mandelonitrile + D-Glucose (R02558, EC 3.2.1.21). Catalysed by beta-glucosidase: CNBG_3720; beta-glucosidase: CNBG_1084, CNBG_2518, CNBG_3285, CNBG_3726, CNBG_5169, CNBG_9473.
- Prunasin <=> Amygdalin. Prunasin + D-Glucose <=> Amygdalin + H2O (R02985, EC 3.2.1.21). Catalysed by beta-glucosidase: CNBG_3720; beta-glucosidase: CNBG_1084, CNBG_2518, CNBG_3285, CNBG_3726, CNBG_5169, CNBG_9473.
- Isoquercitrin <=> Rutin. Rutin + H2O <=> Isoquercitrin + beta-L-Rhamnose (R13063, EC 3.2.1.40). Catalysed by alpha-L-rhamnosidase: CNBG_9570.
- Quercetin <=> Isoquercitrin. Isoquercitrin + H2O <=> Quercetin + beta-D-Glucose (R13065, EC 3.2.1.21). Catalysed by beta-glucosidase: CNBG_1084, CNBG_2518, CNBG_3285, CNBG_3726, CNBG_5169, CNBG_9473.
- D-Ribulose 5-phosphate <=> D-Ribulose. ATP + D-Ribulose <=> ADP + D-Ribulose 5-phosphate (R01526, EC 2.7.1.47). Catalysed by D-ribulokinase: CNBG_1021.
- GMP <=> GDP. GDP + H2O <=> GMP + Orthophosphate (R00328, EC 3.6.1.5). Catalysed by Golgi apyrase: CNBG_1605.
- GDP <=> GTP. GTP + H2O <=> GDP + Orthophosphate (R00335, EC 3.6.1.5). Catalysed by Golgi apyrase: CNBG_1605.
- Guanosine 3'-diphosphate 5'-triphosphate <=> Guanosine 3',5'-bis(diphosphate). Guanosine 3'-diphosphate 5'-triphosphate + H2O <=> Guanosine 3',5'-bis(diphosphate) + Orthophosphate (R03409, EC 3.6.1.11). Catalysed by exopolyphosphatase: CNBG_2702.
- Guanosine 3',5'-bis(diphosphate) <=> GDP. Guanosine 3',5'-bis(diphosphate) + H2O <=> GDP + Diphosphate (R00336, EC 3.1.7.2). Catalysed by guanosine-3',5'-bis(diphosphate) 3'-pyrophosphohydrolase: CNBG_0781.
- GDP <=> GTP. GTP + Pyruvate <=> GDP + Phosphoenolpyruvate (R00430, EC 2.7.1.40). Catalysed by pyruvate kinase: CNBG_3344.
- GTP <=> 3',5'-Cyclic GMP. GTP <=> 3',5'-Cyclic GMP + Diphosphate (R00434, EC 4.6.1.1). Catalysed by adenylate cyclase: CNBG_2383.
- Xanthosine 5'-phosphate <=> Xanthosine. Xanthosine 5'-phosphate + H2O <=> Xanthosine + Orthophosphate (R02719, EC 3.1.3.5). Catalysed by 5'-nucleotidase: CNBG_1947.
- dGTP <=> dGMP. dGTP + H2O <=> dGMP + Diphosphate (R01855, EC 3.6.1.-). Catalysed by XTP/dITP diphosphohydrolase: CNBG_0255.
- Deoxyguanosine <=> dGMP. dGMP + H2O <=> Deoxyguanosine + Orthophosphate (R01968, EC 3.1.3.5, 3.1.3.89). Catalysed by 5'-nucleotidase: CNBG_1947; 5'-deoxynucleotidase: CNBG_0915.
- Dihydrofolate <=> Folate. Dihydrofolate + NAD+ <=> Folate + NADH + H+ (R02235, EC 1.5.1.3). Catalysed by dihydrofolate reductase: CNBG_5605.
- Folate <=> Tetrahydrofolate. Tetrahydrofolate + 2 NAD+ <=> Folate + 2 NADH + 2 H+ (R00937, EC 1.5.1.3). Catalysed by dihydrofolate reductase: CNBG_5605.
- 5,10-Methylenetetrahydrofolate <=> 5-Methyltetrahydrofolate. 5-Methyltetrahydrofolate + NADP+ <=> 5,10-Methylenetetrahydrofolate + NADPH + H+ (R01224, EC 1.5.1.53). Catalysed by methylenetetrahydrofolate reductase (NADPH): CNBG_1170, CNBG_9485.
- Folinic acid <=> 5,10-Methenyltetrahydrofolate. ATP + Folinic acid + H+ <=> ADP + Orthophosphate + 5,10-Methenyltetrahydrofolate (R02301, EC 6.3.3.2). Catalysed by 5-formyltetrahydrofolate cyclo-ligase: CNBG_1363.
- Tetrahydrofolate <=> 10-Formyltetrahydrofolate. L-Methionyl-tRNA + 10-Formyltetrahydrofolate <=> Tetrahydrofolate + N-Formylmethionyl-tRNA (R03940, EC 2.1.2.9). Catalysed by methionyl-tRNA formyltransferase: CNBG_5272.
- Tetrahydrofolate <=> 5,10-Methenyltetrahydrofolate. 5'-Phosphoribosylglycinamide + 5,10-Methenyltetrahydrofolate + H2O <=> 5'-Phosphoribosyl-N-formylglycinamide + Tetrahydrofolate (R04326, EC 2.1.2.2). Catalysed by phosphoribosylglycinamide formyltransferase: CNBG_3450.
- Folate <=> Tetrahydrofolate. Tetrahydrofolate + 2 NADP+ <=> Folate + 2 NADPH + 2 H+ (R00940, EC 1.5.1.3). Catalysed by dihydrofolate reductase: CNBG_5605.
- Dihydrofolate <=> Folate. Dihydrofolate + NADP+ <=> Folate + NADPH + H+ (R02236, EC 1.5.1.3). Catalysed by dihydrofolate reductase: CNBG_5605.
- Thiosulfate <=> Sulfite. Thiosulfate + Cyanide ion <=> Sulfite + Thiocyanate (R01931, EC 2.8.1.1). Catalysed by thiosulfate/3-mercaptopyruvate sulfurtransferase: CNBG_0818.
- Sulfate <=> Adenylyl sulfate. ADP + Sulfate <=> Orthophosphate + Adenylyl sulfate (R00530, EC 2.7.7.5). Catalysed by sulfate adenylyltransferase (ADP) / ATP adenylyltransferase: CNBG_5756.
- Adenylyl sulfate <=> P1,P4-Bis(5'-adenosyl)tetraphosphate. Adenylyl sulfate + ATP <=> Sulfate + P1,P4-Bis(5'-adenosyl)tetraphosphate (R01618, EC 2.7.7.53). Catalysed by sulfate adenylyltransferase (ADP) / ATP adenylyltransferase: CNBG_5756.
- ADP <=> AMP. ADP + H2O <=> AMP + Orthophosphate (R00122, EC 3.6.1.5). Catalysed by Golgi apyrase: CNBG_1605.
- AMP <=> Adenine. AMP + Diphosphate <=> Adenine + 5-Phospho-alpha-D-ribose 1-diphosphate (R00190, EC 2.4.2.7). Catalysed by adenine phosphoribosyltransferase: CNBG_5977.
- P1,P4-Bis(5'-adenosyl)tetraphosphate <=> ADP. ADP + ATP <=> Orthophosphate + P1,P4-Bis(5'-adenosyl)tetraphosphate (R00126, EC 2.7.7.53). Catalysed by sulfate adenylyltransferase (ADP) / ATP adenylyltransferase: CNBG_5756.
- ATP <=> 3',5'-Cyclic AMP. ATP <=> 3',5'-Cyclic AMP + Diphosphate (R00089, EC 4.6.1.1). Catalysed by adenylate cyclase: CNBG_2383.
- dATP <=> dADP. dATP + Pyruvate <=> dADP + Phosphoenolpyruvate (R01138, EC 2.7.1.40). Catalysed by pyruvate kinase: CNBG_3344.
- dADP <=> dAMP. ATP + dAMP <=> ADP + dADP (R01547, EC 2.7.4.3). Catalysed by adenylate kinase: CNBG_2947; adenylate kinase: CNBG_4276.
- dAMP <=> Deoxyadenosine. dAMP + H2O <=> Deoxyadenosine + Orthophosphate (R02088, EC 3.1.3.5, 3.1.3.89). Catalysed by 5'-nucleotidase: CNBG_1947; 5'-deoxynucleotidase: CNBG_0915.
- Hydrogen sulfide <=> S-Sulfanylglutathione. Hydrogen sulfide + Glutathione + Quinone <=> S-Sulfanylglutathione + Hydroquinone (R11929, EC 1.8.5.8). Catalysed by eukaryotic sulfide quinone oxidoreductase: CNBG_2972.
- L-Methionine <=> L-Methionine S-oxide. L-Methionine + Thioredoxin disulfide + H2O <=> L-Methionine S-oxide + Thioredoxin (R02025, EC 1.8.4.14). Catalysed by L-methionine (R)-S-oxide reductase: CNBG_5073.
- 1-(5'-Phosphoribosyl)-5-amino-4-imidazolecarboxamide <=> 5-Amino-4-imidazolecarboxyamide. 1-(5'-Phosphoribosyl)-5-amino-4-imidazolecarboxamide + Diphosphate <=> 5-Amino-4-imidazolecarboxyamide + 5-Phospho-alpha-D-ribose 1-diphosphate (R04378, EC 2.4.2.7). Catalysed by adenine phosphoribosyltransferase: CNBG_5977.
- Dimethylallyl diphosphate <=> tRNA containing 6-isopentenyladenosine. Dimethylallyl diphosphate + tRNA adenine <=> Diphosphate + tRNA containing 6-isopentenyladenosine (R01122, EC 2.5.1.75). Catalysed by tRNA dimethylallyltransferase: CNBG_0213.
- 3-Methyl-2-oxobutanoic acid <=> [Dihydrolipoyllysine-residue (2-methylpropanoyl)transferase] S-(2-methylpropanoyl)dihydrolipoyllysine. 3-Methyl-2-oxobutanoic acid + Enzyme N6-(lipoyl)lysine <=> [Dihydrolipoyllysine-residue (2-methylpropanoyl)transferase] S-(2-methylpropanoyl)dihydrolipoyllysine + CO2 (R01701, EC 1.2.4.4). Catalysed by 2-oxoisovalerate dehydrogenase E1 component subunit alpha: CNBG_3997; 2-oxoisovalerate dehydrogenase E1 component subunit beta: CNBG_9139.
- 2-Oxobutanoate <=> 2-(alpha-Hydroxypropyl)thiamine diphosphate. 2-Oxobutanoate + Thiamin diphosphate <=> 2-(alpha-Hydroxypropyl)thiamine diphosphate + CO2 (R10996, EC 1.2.4.4). Catalysed by 2-oxoisovalerate dehydrogenase E1 component subunit alpha: CNBG_3997; 2-oxoisovalerate dehydrogenase E1 component subunit beta: CNBG_9139.
- 2-(alpha-Hydroxypropyl)thiamine diphosphate <=> Enzyme N6-(S-propyldihydrolipoyl)lysine. 2-(alpha-Hydroxypropyl)thiamine diphosphate + Enzyme N6-(lipoyl)lysine <=> Enzyme N6-(S-propyldihydrolipoyl)lysine + Thiamin diphosphate (R10997, EC 1.2.4.4). Catalysed by 2-oxoisovalerate dehydrogenase E1 component subunit alpha: CNBG_3997; 2-oxoisovalerate dehydrogenase E1 component subunit beta: CNBG_9139.
- (S)-3-Methyl-2-oxopentanoic acid <=> [Dihydrolipoyllysine-residue (2-methylpropanoyl)transferase] S-(2-methylbutanoyl)dihydrolipoyllysine. (S)-3-Methyl-2-oxopentanoic acid + Enzyme N6-(lipoyl)lysine <=> [Dihydrolipoyllysine-residue (2-methylpropanoyl)transferase] S-(2-methylbutanoyl)dihydrolipoyllysine + CO2 (R04225, EC 1.2.4.4). Catalysed by 2-oxoisovalerate dehydrogenase E1 component subunit alpha: CNBG_3997; 2-oxoisovalerate dehydrogenase E1 component subunit beta: CNBG_9139.
- (S)-2-Methylbutanoyl-CoA <=> [Dihydrolipoyllysine-residue (2-methylpropanoyl)transferase] S-(2-methylbutanoyl)dihydrolipoyllysine. (S)-2-Methylbutanoyl-CoA + Enzyme N6-(dihydrolipoyl)lysine <=> CoA + [Dihydrolipoyllysine-residue (2-methylpropanoyl)transferase] S-(2-methylbutanoyl)dihydrolipoyllysine (R03174, EC 2.3.1.168). Catalysed by 2-oxoisovalerate dehydrogenase E2 component (dihydrolipoyl transacylase): CNBG_1428.
- D-Fructose <=> D-Fructose 6-phosphate. ATP + D-Fructose <=> ADP + D-Fructose 6-phosphate (R00760, EC 2.7.1.1). Catalysed by hexokinase: CNBG_0168, CNBG_4382.
- D-Fructose 1-phosphate <=> Glycerone phosphate. D-Fructose 1-phosphate <=> Glycerone phosphate + D-Glyceraldehyde (R02568, EC 4.1.2.13). Catalysed by fructose-bisphosphate aldolase, class II: CNBG_3221, CNBG_6200.
- beta-D-Glucose <=> beta-D-Glucose 6-phosphate. ATP + beta-D-Glucose <=> ADP + beta-D-Glucose 6-phosphate (R01600, EC 2.7.1.1). Catalysed by hexokinase: CNBG_0168, CNBG_4382.
- alpha-D-Glucose <=> Dextrin. Dextrin + H2O <=> D-Glucose + Dextrin (R01791, EC 3.2.1.3). Catalysed by glucoamylase: CNBG_3996.
- CMP <=> Cytidine. CMP + H2O <=> Cytidine + Orthophosphate (R00511, EC 3.1.3.5). Catalysed by 5'-nucleotidase: CNBG_1947.
- Cytidine <=> Uridine. Cytidine + H2O <=> Uridine + Ammonia (R01878, EC 3.5.4.5). Catalysed by cytidine deaminase: CNBG_3530.
- Uracil <=> Cytosine. Cytosine + H2O <=> Uracil + Ammonia (R00974, EC 3.5.4.1). Catalysed by cytosine/creatinine deaminase: CNBG_1313.
- Uracil <=> Pseudouridine 5'-phosphate. Uracil + D-Ribose 5-phosphate <=> Pseudouridine 5'-phosphate + H2O (R01055, EC 4.2.1.70). Catalysed by pseudouridylate synthase / pseudouridine kinase: CNBG_4273.
- CMP <=> Cytidine. ATP + Cytidine <=> ADP + CMP (R00513, EC 2.7.1.48). Catalysed by uridine kinase: CNBG_2238.
- CMP <=> Cytidine. UTP + Cytidine <=> UDP + CMP (R00516). Catalysed by uridine kinase: CNBG_2238.
- CMP <=> Cytidine. GTP + Cytidine <=> GDP + CMP (R00517, EC 2.7.1.48). Catalysed by uridine kinase: CNBG_2238.
- CMP <=> Cytidine. dATP + Cytidine <=> dADP + CMP (R01548). Catalysed by uridine kinase: CNBG_2238.
- CMP <=> Cytidine. dGTP + Cytidine <=> dGDP + CMP (R02091). Catalysed by uridine kinase: CNBG_2238.
- CMP <=> Cytidine. dCTP + Cytidine <=> dCDP + CMP (R02371). Catalysed by uridine kinase: CNBG_2238.
- CMP <=> Cytidine. dUTP + Cytidine <=> dUDP + CMP (R02372). Catalysed by uridine kinase: CNBG_2238.
- CTP <=> CDP. CTP + H2O <=> CDP + Orthophosphate (R00569, EC 3.6.1.5). Catalysed by Golgi apyrase: CNBG_1605.
- CDP <=> CMP. ATP + CMP <=> ADP + CDP (R00512, EC 2.7.4.14). Catalysed by UMP-CMP kinase: CNBG_1615.
- CDP <=> CMP. CDP + H2O <=> CMP + Orthophosphate (R00514, EC 3.6.1.5). Catalysed by Golgi apyrase: CNBG_1605.
- UTP <=> UDP. UTP + H2O <=> UDP + Orthophosphate (R00159, EC 3.6.1.5). Catalysed by Golgi apyrase: CNBG_1605.
- dUDP <=> dUMP. ATP + dUMP <=> ADP + dUDP (R02098, EC 2.7.4.9). Catalysed by dTMP kinase: CNBG_3497.
- dUMP <=> dCMP. dCMP + H2O <=> dUMP + Ammonia (R01663, EC 3.5.4.12). Catalysed by dCMP deaminase: CNBG_6090.
- D-Proline <=> 1-Pyrroline-2-carboxylate. D-Proline + Oxygen <=> 1-Pyrroline-2-carboxylate + Hydrogen peroxide (R02894, EC 1.4.3.3). Catalysed by D-amino-acid oxidase: CNBG_1742, CNBG_2060, CNBG_4227.
- Cadaverine <=> 5-Aminopentanal. Cadaverine + H2O + Oxygen <=> 5-Aminopentanal + Ammonia + Hydrogen peroxide (R06740, EC 1.4.3.21). Catalysed by primary-amine oxidase: CNBG_4576.
- (S)-2,3,4,5-Tetrahydropyridine-2-carboxylate <=> L-Pipecolate. L-Pipecolate + Oxygen <=> (S)-2,3,4,5-Tetrahydropyridine-2-carboxylate + Hydrogen peroxide (R02204, EC 1.5.3.7). Catalysed by sarcosine oxidase / L-pipecolate oxidase: CNBG_3625, CNBG_4575, CNBG_4726.
- D-Serine <=> Pyruvate. D-Serine <=> Pyruvate + Ammonia (R00221, EC 4.3.1.18). Catalysed by D-serine ammonia-lyase: CNBG_2552.
- L-Serine <=> Dehydroalanine. L-Serine <=> Dehydroalanine + H2O (R00590, EC 4.3.1.17). Catalysed by L-serine/L-threonine ammonia-lyase: CNBG_4019, CNBG_9424.
- L-Serine <=> L-Cysteine. L-Serine + Hydrogen sulfide <=> L-Cysteine + H2O (R00891, EC 4.2.1.22). Catalysed by cystathionine beta-synthase: CNBG_1291.
- L-Serine <=> 5,10-Methylenetetrahydromethanopterin. L-Serine + 5,6,7,8-Tetrahydromethanopterin <=> 5,10-Methylenetetrahydromethanopterin + Glycine + H2O (R09099, EC 2.1.2.1). Catalysed by glycine hydroxymethyltransferase: CNBG_1047.
- UDP-N-acetyl-alpha-D-glucosamine <=> Chitin. UDP-N-acetyl-alpha-D-glucosamine + Chitin <=> UDP + Chitin (R02335, EC 2.4.1.16). Catalysed by chitin synthase: CNBG_1375, CNBG_1726, CNBG_2274, CNBG_2483, CNBG_3712, CNBG_4981, CNBG_5357, CNBG_9457.
- Chitin <=> N-Acetyl-D-glucosamine. Chitin + H2O <=> N-Acetyl-D-glucosamine + Chitin (R01206, EC 3.2.1.14). Catalysed by chitinase: CNBG_2196, CNBG_2800, CNBG_3188.
- Chitin <=> Chitosan. Chitin + n H2O <=> Chitosan + n Acetate (R02333, EC 3.5.1.41). Catalysed by chitin deacetylase: CNBG_0806.
- Chitin <=> Chitobiose. Chitin + H2O <=> Chitobiose + Chitin (R02334, EC 3.2.1.14). Catalysed by chitinase: CNBG_2196, CNBG_2800, CNBG_3188.
- Chitobiose <=> N-Acetyl-D-glucosamine. Chitobiose + H2O <=> 2 N-Acetyl-D-glucosamine (R00022, EC 3.2.1.52). Catalysed by hexosaminidase: CNBG_1911.
- Uroporphyrinogen I <=> Coproporphyrinogen I. Uroporphyrinogen I <=> Coproporphyrinogen I + 4 CO2 (R04972, EC 4.1.1.37). Catalysed by uroporphyrinogen decarboxylase: CNBG_6176.
- Heme <=> Cytochrome c. Cytochrome c <=> Apocytochrome c + Heme (R02480, EC 4.4.1.17). Catalysed by cytochrome c heme-lyase: CNBG_1670.
- Heme <=> Heme O. Heme + H2O + trans,trans-Farnesyl diphosphate <=> Heme O + Diphosphate (R07411, EC 2.5.1.141). Catalysed by heme o synthase: CNBG_4545.
- Heme O <=> Heme A. Heme O + H2O + 2 Acceptor <=> Heme A + 2 Reduced acceptor (R07412, EC 1.17.99.9). Catalysed by heme a synthase: CNBG_4779.
- Heme <=> Biliverdin. Heme + 6 Reduced ferredoxin + 3 Oxygen + 6 H+ <=> Biliverdin + Fe2+ + CO + 6 Oxidized ferredoxin + 3 H2O (R11579, EC 1.14.15.20). Catalysed by heme oxygenase (biliverdin-producing, ferredoxin): CNBG_1690.
- Hydroxyproline <=> L-1-Pyrroline-3-hydroxy-5-carboxylate. Hydroxyproline + NAD+ <=> L-1-Pyrroline-3-hydroxy-5-carboxylate + NADH + H+ (R03291, EC 1.5.1.2). Catalysed by pyrroline-5-carboxylate reductase: CNBG_1648.
- Hydroxyproline <=> L-1-Pyrroline-3-hydroxy-5-carboxylate. Hydroxyproline + NADP+ <=> L-1-Pyrroline-3-hydroxy-5-carboxylate + NADPH + H+ (R03293, EC 1.5.1.2). Catalysed by pyrroline-5-carboxylate reductase: CNBG_1648.
- alpha-D-Ribose 1-phosphate <=> D-Ribose 5-phosphate (R01057, EC 5.4.2.2). Catalysed by phosphoglucomutase: CNBG_5138.
- UMP <=> Uridine. UMP + H2O <=> Uridine + Orthophosphate (R00963, EC 3.1.3.5). Catalysed by 5'-nucleotidase: CNBG_1947.
- UMP <=> Uracil. UMP + Diphosphate <=> Uracil + 5-Phospho-alpha-D-ribose 1-diphosphate (R00966, EC 2.4.2.9). Catalysed by uracil phosphoribosyltransferase: CNBG_4048, CNBG_4055.
- UMP <=> Uridine. UTP + Uridine <=> UDP + UMP (R00967). Catalysed by uridine kinase: CNBG_2238.
- UMP <=> Uridine. GTP + Uridine <=> GDP + UMP (R00968, EC 2.7.1.48). Catalysed by uridine kinase: CNBG_2238.
- UMP <=> Uridine. ITP + Uridine <=> IDP + UMP (R00970). Catalysed by uridine kinase: CNBG_2238.
- UMP <=> Uridine. dGTP + Uridine <=> dGDP + UMP (R01880). Catalysed by uridine kinase: CNBG_2238.
- UMP <=> Uridine. dTTP + Uridine <=> dTDP + UMP (R02097). Catalysed by uridine kinase: CNBG_2238.
- UMP <=> Uridine. dCTP + Uridine <=> dCDP + UMP (R02327). Catalysed by uridine kinase: CNBG_2238.
- UMP <=> Uridine. dUTP + Uridine <=> dUDP + UMP (R02332). Catalysed by uridine kinase: CNBG_2238.
- Riboflavin <=> FMN. FMN + H2O <=> Riboflavin + Orthophosphate (R00548, EC 3.1.3.2). Catalysed by low molecular weight phosphotyrosine protein phosphatase: CNBG_5590.
- Thiamin diphosphate <=> Thiamin triphosphate. Thiamin diphosphate + ADP <=> Thiamin triphosphate + AMP (R11319, EC 2.7.4.3). Catalysed by adenylate kinase: CNBG_2947.
- 1-Phosphatidyl-D-myo-inositol <=> Inositol 1-phosphate. 1-Phosphatidyl-D-myo-inositol + H2O <=> Inositol 1-phosphate + 1,2-Diacyl-sn-glycerol (R03332, EC 3.1.4.11, 4.6.1.13). Catalysed by 1-phosphatidylinositol phosphodiesterase: CNBG_3610; phosphatidylinositol phospholipase C, delta: CNBG_3516.
- Inositol 1-phosphate <=> myo-Inositol. Inositol 1-phosphate + H2O <=> myo-Inositol + Orthophosphate (R01185, EC 3.1.3.25). Catalysed by myo-inositol-1(or 4)-monophosphatase: CNBG_2334, CNBG_3347.
- myo-Inositol <=> 2,4,6/3,5-Pentahydroxycyclohexanone. myo-Inositol + NAD+ <=> 2,4,6/3,5-Pentahydroxycyclohexanone + NADH + H+ (R01183, EC 1.1.1.18). Catalysed by myo-inositol 2-dehydrogenase / D-chiro-inositol 1-dehydrogenase: CNBG_2490, CNBG_3937, CNBG_4172, CNBG_5383, CNBG_5741, CNBG_5742.
- myo-Inositol + CDP-diacylglycerol <=> 1-Phosphatidyl-D-myo-inositol. CDP-diacylglycerol + myo-Inositol <=> CMP + 1-Phosphatidyl-D-myo-inositol (R01802, EC 2.7.8.11). Catalysed by CDP-diacylglycerol--inositol 3-phosphatidyltransferase: CNBG_4468.
- 1-Phosphatidyl-D-myo-inositol <=> 1-Phosphatidyl-1D-myo-inositol 3-phosphate. ATP + 1-Phosphatidyl-D-myo-inositol <=> ADP + 1-Phosphatidyl-1D-myo-inositol 3-phosphate (R03362, EC 2.7.1.137). Catalysed by phosphatidylinositol 3-kinase: CNBG_9144.
- 1-Phosphatidyl-D-myo-inositol <=> 1-Phosphatidyl-1D-myo-inositol 3-phosphate. 1-Phosphatidyl-1D-myo-inositol 3-phosphate + H2O <=> 1-Phosphatidyl-D-myo-inositol + Orthophosphate (R03363, EC 3.1.3.67). Catalysed by phosphatidylinositol-3,4,5-trisphosphate 3-phosphatase and dual-specificity protein phosphatase PTEN: CNBG_5666.
- 1-Phosphatidyl-D-myo-inositol <=> 1-Phosphatidyl-1D-myo-inositol 4-phosphate. 1-Phosphatidyl-1D-myo-inositol 4-phosphate + H2O <=> 1-Phosphatidyl-D-myo-inositol + Orthophosphate (R11680, EC 3.1.3.-). Catalysed by phosphatidylinositol 4-phosphatase: CNBG_4795; phosphatidylinositol 4-phosphatase: CNBG_4781.
- 1-Phosphatidyl-1D-myo-inositol 4-phosphate <=> 1-Phosphatidyl-D-myo-inositol 4,5-bisphosphate. 1-Phosphatidyl-D-myo-inositol 4,5-bisphosphate + H2O <=> 1-Phosphatidyl-1D-myo-inositol 4-phosphate + Orthophosphate (R04404, EC 3.1.3.36). Catalysed by inositol polyphosphate 5-phosphatase INPP5B/F: CNBG_2953; synaptojanin: CNBG_9443.
- (GlcN)1 (Ino(acyl)-P)1 (Man)4 (EtN)1 (P)1 <=> (GlcN)1 (Ino(acyl)-P)1 (Man)4 (EtN)2 (P)2. Phosphatidylethanolamine + G00140 <=> 1,2-Diacyl-sn-glycerol + G00141 (R05923, EC 2.7.-.-). Catalysed by GPI ethanolamine phosphate transferase 2/3 subunit F: CNBG_4068; GPI ethanolamine phosphate transferase 3 subunit O: CNBG_4256.
- (GlcN)1 (Ino(acyl)-P)1 (Man)4 (EtN)2 (P)2 <=> (GlcN)1 (Ino(acyl)-P)1 (Man)4 (EtN)3 (P)3. Phosphatidylethanolamine + G00141 <=> 1,2-Diacyl-sn-glycerol + G00151 (R05924, EC 2.7.-.-). Catalysed by GPI ethanolamine phosphate transferase 2/3 subunit F: CNBG_4068.
- Menaquinone <=> Menaquinol. Menaquinone + H+ + NADH <=> Menaquinol + NAD+ (R02964, EC 1.6.5.2). Catalysed by NAD(P)H dehydrogenase (quinone): CNBG_5520, CNBG_5531.
- 2-Polyprenyl-6-methoxyphenol <=> 2-Polyprenyl-6-methoxy-1,4-benzoquinone. 2-Polyprenyl-6-methoxyphenol + Oxygen <=> 2-Polyprenyl-6-methoxy-1,4-benzoquinone + H2O (R08773, EC 1.14.13.-). Catalysed by 4-hydroxy-3-polyprenylbenzoate 5-hydroxylase / 2-methoxy-6-polyprenylphenol 4-hydroxylase: CNBG_2785.
- 2-Polyprenyl-6-methoxy-1,4-benzoquinone <=> 2-Polyprenyl-3-methyl-6-methoxy-1,4-benzoquinone. 2-Polyprenyl-6-methoxy-1,4-benzoquinone + S-Adenosyl-L-methionine <=> 2-Polyprenyl-3-methyl-6-methoxy-1,4-benzoquinone + S-Adenosyl-L-homocysteine (R08774). Catalysed by 2-methoxy-6-polyprenyl-1,4-benzoquinol methylase: CNBG_0420.
- 2-Polyprenyl-3-methyl-6-methoxy-1,4-benzoquinone <=> 2-Polyprenyl-3-methyl-5-hydroxy-6-methoxy-1,4-benzoquinone. 2-Polyprenyl-3-methyl-6-methoxy-1,4-benzoquinone + Reduced acceptor + Oxygen <=> 2-Polyprenyl-3-methyl-5-hydroxy-6-methoxy-1,4-benzoquinone + Acceptor + H2O (R08775, EC 1.14.13.-). Catalysed by 3-demethoxyubiquinol 3-hydroxylase: CNBG_0573.
- L-Homocysteine <=> L-Methionine. S-Methyl-L-methionine + L-Homocysteine <=> 2 L-Methionine (R11063, EC 2.1.1.10). Catalysed by homocysteine S-methyltransferase: CNBG_5661.
- Sucrose <=> D-Glucose + D-Fructose. Sucrose + H2O <=> D-Fructose + D-Glucose (R00801, EC 3.2.1.20, 3.2.1.26). Catalysed by alpha-glucosidase: CNBG_1636, CNBG_4391; beta-fructofuranosidase: CNBG_3733, CNBG_5929.
- alpha,alpha-Trehalose <=> D-Glucose. alpha,alpha-Trehalose + H2O <=> 2 D-Glucose (R00010, EC 3.2.1.28). Catalysed by alpha,alpha-trehalase: CNBG_0185, CNBG_2089.
- UDP-glucose <=> alpha,alpha'-Trehalose 6-phosphate. UDP-glucose + alpha-D-Glucose 6-phosphate <=> UDP + alpha,alpha'-Trehalose 6-phosphate (R02737, EC 2.4.1.15). Catalysed by trehalose 6-phosphate synthase: CNBG_5715; trehalose 6-phosphate synthase/phosphatase: CNBG_0164.
- alpha,alpha'-Trehalose 6-phosphate <=> alpha,alpha-Trehalose. alpha,alpha'-Trehalose 6-phosphate + H2O <=> alpha,alpha-Trehalose + Orthophosphate (R02778, EC 3.1.3.12). Catalysed by trehalose 6-phosphate synthase/phosphatase: CNBG_0164.
- Cellobiose <=> D-Glucose. Cellobiose + H2O <=> 2 D-Glucose (R00306, EC 3.2.1.21). Catalysed by beta-glucosidase: CNBG_3720; beta-glucosidase: CNBG_1084, CNBG_2518, CNBG_3285, CNBG_3726, CNBG_5169, CNBG_9473.
- Cellulose <=> Cellodextrin. Cellulose + H2O <=> Cellulose + Cellodextrin (R11307, EC 3.2.1.4). Catalysed by endoglucanase: CNBG_1135, CNBG_4441.
- Cellodextrin <=> Cellobiose. Cellodextrin + (n-2) H2O <=> (n-2) D-Glucose + Cellobiose (R02887, EC 3.2.1.21). Catalysed by beta-glucosidase: CNBG_3720; beta-glucosidase: CNBG_1084, CNBG_2518, CNBG_3285, CNBG_3726, CNBG_5169, CNBG_9473.
- Cellodextrin <=> Cellobiose (R11308, EC 3.2.1.4). Catalysed by endoglucanase: CNBG_1135, CNBG_4441.
- UDP-glucose <=> 1,3-beta-D-Glucan. UDP-glucose + 1,3-beta-D-Glucan <=> UDP + 1,3-beta-D-Glucan (R03118, EC 2.4.1.34). Catalysed by 1,3-beta-glucan synthase: CNBG_4964.
- 1,3-beta-D-Glucan <=> D-Glucose. 1,3-beta-D-Glucan + H2O <=> D-Glucose + 1,3-beta-D-Glucan (R00308, EC 3.2.1.58). Catalysed by glucan 1,3-beta-glucosidase: CNBG_0228, CNBG_1741, CNBG_4553, CNBG_5119, CNBG_5365, CNBG_6152.
- beta-D-Glucoside <=> D-Glucose. beta-D-Glucoside + H2O <=> D-Glucose + ROH (R03527, EC 3.2.1.21). Catalysed by beta-glucosidase: CNBG_3720; beta-glucosidase: CNBG_1084, CNBG_2518, CNBG_3285, CNBG_3726, CNBG_5169, CNBG_9473.
- D-Glucuronolactone <=> D-Glucarate. D-Glucuronolactone + NAD+ + 2 H2O <=> D-Glucarate + NADH + H+ (R02957, EC 1.2.1.3). Catalysed by aldehyde dehydrogenase (NAD+): CNBG_0649, CNBG_1937, CNBG_4577, CNBG_4751; aldehyde dehydrogenase family 7 member A1: CNBG_1196.
- L-Xylulose <=> L-Arabitol. L-Arabitol + NAD+ <=> L-Xylulose + NADH + H+ (R01903, EC 1.1.1.12). Catalysed by L-arabinitol 4-dehydrogenase: CNBG_2996, CNBG_4492, CNBG_4494, CNBG_9668.
- O-Succinyl-L-homoserine <=> 2-Oxobutanoate. O-Succinyl-L-homoserine + H2O <=> 2-Oxobutanoate + Succinate + Ammonia (R00999, EC 2.5.1.48). Catalysed by cystathionine gamma-synthase: CNBG_3833.
- O-Succinyl-L-homoserine <=> L-Homocysteine. O-Succinyl-L-homoserine + Hydrogen sulfide <=> L-Homocysteine + Succinate (R01288, EC 2.5.1.48). Catalysed by cystathionine gamma-synthase: CNBG_3833.
- Indole-3-acetaldehyde <=> Indole-3-acetate. Indole-3-acetaldehyde + NAD+ + H2O <=> Indole-3-acetate + NADH + H+ (R02678, EC 1.2.1.3). Catalysed by aldehyde dehydrogenase (NAD+): CNBG_0649, CNBG_1937, CNBG_4577, CNBG_4751; aldehyde dehydrogenase family 7 member A1: CNBG_1196.
- (Indol-3-yl)acetamide <=> Indole-3-acetate. (Indol-3-yl)acetamide + H2O <=> Indole-3-acetate + Ammonia (R03096, EC 3.5.1.4). Catalysed by amidase: CNBG_4074, CNBG_4986.
- L-Tryptophan <=> Indolepyruvate. L-Tryptophan + 2-Oxoglutarate <=> Indolepyruvate + L-Glutamate (R00684, EC 2.6.1.27). Catalysed by tryptophan aminotransferase: CNBG_1724.
- L-Formylkynurenine <=> Formylanthranilate. L-Formylkynurenine + H2O <=> Formylanthranilate + L-Alanine (R03936, EC 3.7.1.3). Catalysed by kynureninase: CNBG_3435.
- Anthranilate <=> L-Kynurenine. L-Kynurenine + H2O <=> Anthranilate + L-Alanine (R00987, EC 3.7.1.3). Catalysed by kynureninase: CNBG_3435.
- L-Kynurenine <=> 4-(2-Aminophenyl)-2,4-dioxobutanoate. L-Kynurenine + 2-Oxoglutarate <=> 4-(2-Aminophenyl)-2,4-dioxobutanoate + L-Glutamate (R01956, EC 2.6.1.7). Catalysed by kynurenine aminotransferase: CNBG_0526.
- 3-Hydroxyanthranilate <=> Cinnavalininate. 2 3-Hydroxyanthranilate + 4 Oxygen <=> Cinnavalininate + 2 Superoxide + 2 Hydrogen peroxide + 2 H+ (R02670, EC 1.11.1.6). Catalysed by catalase: CNBG_4667, CNBG_4696, CNBG_5786.
- Nicotinate D-ribonucleotide <=> Nicotinate. Nicotinate D-ribonucleotide + Diphosphate + ADP + Orthophosphate <=> Nicotinate + 5-Phospho-alpha-D-ribose 1-diphosphate + ATP + H2O + H+ (R01724, EC 6.3.4.21). Catalysed by nicotinate phosphoribosyltransferase: CNBG_4570.
- Nicotinate <=> Nicotinamide. Nicotinamide + H2O <=> Nicotinate + Ammonia (R01268, EC 3.5.1.19). Catalysed by nicotinamidase: CNBG_1134.
- Nicotinate D-ribonucleotide <=> Deamino-NAD+. Deamino-NAD+ + H2O <=> AMP + Nicotinate D-ribonucleotide (R03004, EC 3.6.1.22). Catalysed by NAD+ diphosphatase: CNBG_2211.
- Nicotinate D-ribonucleotide <=> Nicotinate D-ribonucleoside. Nicotinate D-ribonucleotide + H2O <=> Nicotinate D-ribonucleoside + Orthophosphate (R03346, EC 3.1.3.5). Catalysed by 5'-nucleotidase: CNBG_1947.
- Nicotinate D-ribonucleotide <=> Nicotinate D-ribonucleoside. Nicotinate D-ribonucleotide + ADP <=> Nicotinate D-ribonucleoside + ATP (R03347, EC 2.7.1.173). Catalysed by nicotinamide/nicotinate riboside kinase: CNBG_2625.
- NAD+ <=> NADP+. ATP + NAD+ <=> ADP + NADP+ (R00104, EC 2.7.1.23). Catalysed by NAD+ kinase: CNBG_2736, CNBG_2738.
- NAD+ <=> Nicotinamide. NAD+ + Histone N6-acetyl-L-lysine + H2O <=> Nicotinamide + Histone-L-lysine + O-Acetyl-ADP-ribose + H+ (R10633, EC 2.3.1.286). Catalysed by NAD-dependent protein deacetylase SIR2: CNBG_0231, CNBG_2451, CNBG_5794; NAD-dependent protein deacetylase/lipoamidase sirtuin 4: CNBG_2414.
- NAD+ <=> Nicotinamide. NAD+ + Protein N6-acetyl-L-lysine + H2O <=> Nicotinamide + Protein lysine + O-Acetyl-ADP-ribose + H+ (R10634, EC 2.3.1.286). Catalysed by NAD-dependent protein deacetylase SIR2: CNBG_0231, CNBG_2451, CNBG_5794; NAD-dependent protein deacetylase/lipoamidase sirtuin 4: CNBG_2414.
- dGDP <=> dGTP. dGTP + Pyruvate <=> dGDP + Phosphoenolpyruvate (R01858, EC 2.7.1.40). Catalysed by pyruvate kinase: CNBG_3344.
- dGDP <=> dGMP. ATP + dGMP <=> ADP + dGDP (R02090, EC 2.7.4.8). Catalysed by guanylate kinase: CNBG_0929.
- dCDP <=> dCMP. ATP + dCMP <=> ADP + dCDP (R01665, EC 2.7.4.14). Catalysed by UMP-CMP kinase: CNBG_1615.
- Links Enzyme N6-(lipoyl)lysine + 4-Methyl-2-oxopentanoate and [Dihydrolipoyllysine-residue (2-methylpropanoyl)transferase] S-(3-methylbutanoyl)dihydrolipoyllysine. 4-Methyl-2-oxopentanoate + Enzyme N6-(lipoyl)lysine <=> [Dihydrolipoyllysine-residue (2-methylpropanoyl)transferase] S-(3-methylbutanoyl)dihydrolipoyllysine + CO2 (R01702, EC 1.2.4.4). Catalysed by 2-oxoisovalerate dehydrogenase E1 component subunit alpha: CNBG_3997; 2-oxoisovalerate dehydrogenase E1 component subunit beta: CNBG_9139.
- Formate <=> CO2. Formate + NAD+ <=> H+ + CO2 + NADH (R00519, EC 1.17.1.9). Catalysed by formate dehydrogenase: CNBG_1896.
- 4-Guanidinobutanamide <=> 4-Guanidinobutanoate. 4-Guanidinobutanamide + H2O <=> 4-Guanidinobutanoate + Ammonia (R03180, EC 3.5.1.4). Catalysed by amidase: CNBG_4074, CNBG_4986.
